Cardiolipin Biosynthesis CL(22:5(7Z,10Z,13Z,16Z,19Z)/14:0/20:3(11Z,14Z,17Z)/20:2(11Z,14Z)) (SMP0229859)

Organism: Homo sapiens
Category: Metabolite Pathway / Metabolic

Description:
Cardiolipin (CL) is an important component of the inner mitochondrial membrane where it constitutes about 20% of the total lipid composition. It is essential for the optimal function of numerous enzymes that are involved in mitochondrial energy metabolism (Wikipedia). Cardiolipin biosynthesis occurs mainly in the mitochondria, but there also exists an alternative synthesis route for CDP-diacylglycerol that takes place in the endoplasmic reticulum. This second route may supplement this pathway. All membrane-localized enzymes are coloured dark green in the image. First, dihydroxyacetone phosphate (or glycerone phosphate) from glycolysis is used by the cytosolic enzyme glycerol-3-phosphate dehydrogenase [NAD(+)] to synthesize sn-glycerol 3-phosphate. Second, the mitochondrial outer membrane enzyme glycerol-3-phosphate acyltransferase esterifies an acyl-group to the sn-1 position of sn-glycerol 3-phosphate to form 1-acyl-sn-glycerol 3-phosphate (lysophosphatidic acid or LPA). Third, the enzyme 1-acyl-sn-glycerol-3-phosphate acyltransferase converts LPA into phosphatidic acid (PA or 1,2-diacyl-sn-glycerol 3-phosphate) by esterifying an acyl-group to the sn-2 position of the glycerol backbone. PA is then transferred to the inner mitochondrial membrane to continue cardiolipin synthesis. Fourth, magnesium-dependent phosphatidate cytidylyltransferase catalyzes the conversion of PA into CDP-diacylglycerol. Fifth, CDP-diacylglycerol--glycerol-3-phosphate 3-phosphatidyltransferase synthesizes phosphatidylglycerophosphate (PGP). Sixth, phosphatidylglycerophosphatase and protein-tyrosine phosphatase dephosphorylates PGP to form phosphatidylglycerol (PG). Last, cardiolipin synthase catalyzes the synthesis of cardiolipin by transferring a phosphatidyl group from a second CDP-diacylglycerol to PG. It requires a divalent metal cation cofactor.

Reactions among these elements:
1. Dihydroxyacetone phosphate + NADH => Glycerol 3-phosphate + NAD; catalyst: Glycerol-3-phosphate dehydrogenase [NAD(+)], cytoplasmic (GPD1)
2. Clupanodonoyl-CoA + Glycerol 3-phosphate => Coenzyme A + LysoPA(22:5(7Z,10Z,13Z,16Z,19Z)/0:0); catalyst: Glycerol-3-phosphate acyltransferase (GPAM)

Proteins:
Glycerol-3-phosphate dehydrogenase [NAD(+)], cytoplasmic (GPD1, P21695); 1-Acyl-sn-glycerol-3-phosphate acyltransferase epsilon (AGPAT5, Q9NUQ2); Phosphatidate cytidylyltransferase 2 (CDS2, O95674); CDP-diacylglycerol--glycerol-3-phosphate 3-phosphatidyltransferase, mitochondrial (PGS1, Q32NB8); Phosphatidylglycerophosphatase and protein-tyrosine phosphatase 1 (PTPMT1, Q8WUK0); Cardiolipin synthase (CRLS1, Q9UJA2); Glycerol-3-phosphate acyltransferase

Genes in the diagram:
GPAM

Metabolites:
Clupanodonoyl-CoA; Coenzyme A; Cytidine monophosphate; Cytidine triphosphate; Dihydroxyacetone phosphate; Glycerol 3-phosphate; Hydrogen Ion; LysoPA(22:5(7Z,10Z,13Z,16Z,19Z)/0:0); NAD; NADH; PA(22:5(7Z,10Z,13Z,16Z,19Z)/14:0); PG(16:0/16:0); Phosphate; Pyrophosphate; Tetradecanoyl-CoA ; Water

References:
PMID 16678169, PMID 21173190, PMID 22409430, PMID 18238778, PMID 24549054, PMID 7772607, PMID 14702039, PMID 17974005